# Exopolysaccharide biosynthesis - Agrobacterium sp. 13-2099-1-2
KEGG pathway agrz00543
Organism: Agrobacterium sp. 13-2099-1-2 (Prokaryotes > Bacteria > Alphaproteobacteria > Agrobacterium)
The steps and any description are KEGG's general ones. This genome's genes are matched to them by orthology.
Class: Metabolism > Glycan biosynthesis and metabolism

Extracellular polysaccharides or exopolysaccharides (EPS) are diverse macromolecules synthesized by microorganisms and secreted into the surrounding environment. Major parts of biofilms for bacterial communities are formed by exopolysaccharides, such as colonic acid, alginate, Psl polysaccharide, poly-N-acetyl-glucosamine and vibrio polysaccharide. Other examples of EPSs include amylovoran and stewartan in plant-pathogenic bacteria, as well as industrially used xanthan.

Genes:
- A6U84_13855: putative colanic acid biosynthesis acetyltransferase [K03818; EC 2.3.1.-]
- A6U84_13870: undecaprenyl/decaprenyl-phosphate alpha-N-acetylglucosaminyl 1-phosphate transferase [K02851; EC 2.7.8.33, 2.7.8.35]
- cysE (A6U84_05920): (GenBank) serine O-acetyltransferase [K00640; EC 2.3.1.30]
